AGORA2 Bifidobacterium longum subsp longum CMCC P0001, a genome-scale metabolic model of Bifidobacterium longum subsp longum CMCC P0001: subsystems with one or two reactions

Zeatin biosynthesis
1. 2-Isopentenyl-diphosphate:ATP delta2-isopentenyltransferase
   ATP + Dimethylallyl diphosphate + H+ ⇌ Isopentenyladenosine-5-triphosphate + Diphosphate  (cytosol)
   Genes: F778_RS0102930 or WP_013141240.1
2. 2-Isopentenyl-diphosphate:ADP delta2-isopentenyltransferase
   ADP + Dimethylallyl diphosphate + H+ ⇌ Isopnetenyladenosine-5-diphosphate + Diphosphate  (cytosol)
   Genes: WP_013141240.1 or F778_RS0102930

Toluene degradation
1. (3S)-3-Hydroxyacyl-CoA:NAD+ oxidoreductase
   (Hydroxymethylphenyl)succinyl-CoA + NAD+ ⇌ Benzoylsuccinyl-CoA + H+ + NADH  (cytosol)
   Genes: F778_RS0109175
2. 4-Carboxymethyl-4-methylbut-2-en-1,4-olide methylmutase
   4-Methylmuconolactone ⇌ 3-Methylmuconolactone  (cytosol)
   Genes: WP_013140392.1

Aminobenzoate degradation
1. 4-Nitrophenyl phosphate phosphohydrolase, EC 3.1.3.1, 3.1.3.2, 3.1.3.41
   4-nitrophenyl phosphate(2-) + H2O → H+ + phosphate + 4-Hydroxynitrobenzene, p-Nitrophenol  (cytosol)
   Genes: WP_038426086.1 or F778_RS0107190
2. ATP:anthranilate N-adenylyltransferase
   anthranilate + ATP ⇌ N-Adenylylanthranilate + Diphosphate  (cytosol)
   Genes: F778_RS0104215 or WP_013140141.1

Biotin metabolism
1. biotin-carboxyl-carrier-protein:carbon-dioxide ligase (ADP-forming)
   Holocarboxylase (biotin covalent bound to Lys residue of apoC) + ATP + Bicarbonate → ADP + Carboxybiotin-carboxyl-carrier protein + H+ + phosphate  (cytosol)
   Genes: WP_007051237.1

Atrazine degradation
1. biuret amidohydrolase
   Biuret + H2O ⇌ Allophanate + Ammonium  (cytosol)
   Genes: F778_RS0103795 or F778_RS0106690 or WP_029679328.1 or F778_RS0103015
2. Biuret amidohydrolase
   Biuret + H2O + H+ ⇌ CO2 + Ammonium + Urea  (cytosol)
   Genes: F778_RS0103795 or F778_RS0106690 or WP_029679328.1 or F778_RS0103015

C5-branched dibasic acid metabolism
1. (3S)-citryl-CoA oxaloacetate-lyase (acetyl-CoA-forming)
   (3S)-Citryl-CoA ⇌ Acetyl-CoA + H+ + Oxaloacetate  (cytosol)
   Genes: F778_RS0101090

Steroid metabolism
1. 3alpha,7alpha,24-trihydroxy-5beta-cholestanoyl-CoA oxidoreductase (NAD)
   25(S)-trihydroxycoprostanoyl-CoA + NAD+ ⇌ 3a,7a-Dihydroxy-5b-24-oxocholestanoyl-CoA + H+ + NADH  (cytosol)
   Genes: F778_RS0109175

Diphthamide synthesis
1. Diphthine:ammonia ligase (ADP-forming)
   ATP + Ammonium + Peptide diphthine ⇌ ADP + H+ + Peptide diphthamide + phosphate  (cytosol)
   Genes: WP_013140557.1

Ascorbate and aldarate metabolism
1. 2,5-diketo-D-gluconate reductase, EC 1.1.1.346
   2,5-diketo-D-gluconate + H+ + NADPH → 2-Dehydro-L-gulonate + NADP+  (cytosol)
   Genes: WP_013140277.1
2. galactarate dehydratase, EC 4.2.1.42
   D-Galactarate → 5-Dehydro-4-deoxy-D-glucarate + H2O  (cytosol)
   Genes: F778_RS0107985 or WP_038426195.1 or F778_RS0106730 or WP_013141386.1

Squalene and cholesterol synthesis
1. Diphosphomevalonate Decarboxylase, Cytosol
   (R)-5-Diphosphomevalonate + ATP → ADP + CO2 + Isopentenyl diphosphate + phosphate  (cytosol)
   Genes: WP_013141056.1
2. (2E,6E)-farnesyl-diphosphate diphosphate-lyase(alpha-farnesene-forming)
   Farnesyl diphosphate ⇌ alpha-Farnesene + Diphosphate  (cytosol)
   Genes: F778_RS0101955 or WP_013140639.1

O-glycan degradation
1. L-fuconate hydro-lyase
   L-Fuconate → 2-Dehydro-3-deoxy-L-fuconate + H2O  (cytosol)
   Genes: F778_RS0105790 or F778_RS0103555
2. Sialidase, Cytosol (Neu2)
   GT1b + H2O → N-acetylneuraminate + GD1b  (cytosol)
   Genes: WP_013140961.1 or WP_013140481.1 or F778_RS0105860 or F778_RS0107695

Heparan sulfate degradation
1. B-galactosidase (Lactulose)
   H2O + Lactulose → D-Fructose + D-Galactose  (cytosol)
   Genes: 1266716.3.1044_12.peg or 1266716.3.772_16.peg or 1266716.3.817_16.peg or 1266716.3.852_16.peg

Lipopolysaccharide biosynthesis
1. Glucosyltransferase IV, reversible, EC 2.4.1.-
   phosphate + Sucrose ⇌ D-Fructose + D-Glucose 1-phosphate  (cytosol)
   Genes: F778_RS0104860 or WP_013140030.1
2. 3-deoxy-manno-octulosonate cytidylyltransferase, EC 2.7.7.38
   CTP + 3-Deoxy-D-manno-2-octulosonate → CMP-3-deoxy-D-manno-octulosonate + Diphosphate  (cytosol)
   Genes: F778_RS0106665

tRNA Charging
1. glutamyl-tRNA reductase, EC 1.2.1.70
   L-Glutamyl-tRNA(Glu) + H+ + NADPH → L-Glutamate 1-semialdehyde + NADP+ + tRNA (Glu)  (cytosol)
2. Glutamyl-tRNA synthetase, EC 6.1.1.17
   ATP + L-glutamate + tRNA (Glu) → AMP + L-Glutamyl-tRNA(Glu) + Diphosphate  (cytosol)
   Genes: F778_RS0104470

Geraniol degradation
1. geranial:NAD+ oxidoreductase
   H2O + NAD+ + trans-Citral ⇌ Geranic acid + 2 H+ + NADH  (cytosol)
   Genes: WP_013140075.1 or F778_RS0105135
2. 3-hydroxy-5-methylhex-4-enoyl-CoA:NAD+ oxidoreductase
   3-Hydroxy-5-methylhex-4-enoyl-CoA + NAD+ ⇌ 5-Methyl-3-oxo-4-hexenoyl-CoA + H+ + NADH  (cytosol)
   Genes: F778_RS0109175

Tetrahydrobiopterin metabolism
1. GTP Cyclohydrolase I, EC 3.5.4.16
   GTP + H2O → 7,8-dihydroneopterin 3-triphosphate(4-) + Formate + H+  (cytosol)
   Genes: 1266716.3.1272_1.peg

Glycosphingolipid metabolism
1. Beta-Galactosidase, EC 3.2.1.23
   gibberellin A1(1-) + H2O → GA2 + D-Galactose  (cytosol)
   Genes: F778_RS0101820 or WP_007053701.1 or WP_050569365.1 or F778_RS0100810 or WP_013141429.1 or F778_RS0110070 or WP_013140536.1 or F778_RS0110145 or F778_RS0109865 or WP_008782890.1 or F778_RS0105960

Bile acid synthesis
1. Propanoyl Coenzyme A C-Acyltransferase cytosolic
   3a,7a-Dihydroxy-5b-24-oxocholestanoyl-CoA + CoA → chenodeoxycholoyl coenzyme a + Propanoyl-CoA  (cytosol)
   Genes: F778_RS0100205 or WP_007053629.1 or F778_RS0103100 or F778_RS0100200
2. Alcohol Dehydrogenase Bile Acid Biosynthesis
   NAD+ + 5beta-cholestane-3alpha,7alpha,26-triol ⇌ H+ + NADH + 3alpha,7alpha-dihydroxy-5beta-cholestan-26-al  (cytosol)
   Genes: F778_RS0108910 or WP_013140910.1

Histone phosphorylation
1. [Protein]-L-serine epimerase
   Protein serine ⇌ [Protein]-D-serine  (cytosol)
   Genes: F778_RS0109325 or WP_013141047.1
2. ATP:protein-L-histidine N(pi)-phosphotransferase
   ATP + Protein histidine → ADP + H+ + Protein N-pros-phosphohistidine  (cytosol)
   Genes: WP_011068227.1 or F778_RS0101785

Limonene and pinene degradation
1. cis-2-Methyl-5-isopropylhexa-2,5-dienal dehydrogenase
   cis-2-Methyl-5-isopropylhexa-2,5-dienal + H2O + NAD+ ⇌ cis-2-Methyl-5-isopropylhexa-2,5-dienoic acid + 2 H+ + NADH  (cytosol)
   Genes: WP_013140075.1 or F778_RS0105135
2. trans-2-Methyl-5-isopropylhexa-2,5-dienal dehydrogenase
   H2O + NAD+ + trans-2-Methyl-5-isopropylhexa-2,5-dienal ⇌ 2 H+ + NADH + trans-2-Methyl-5-isopropylhexa-2,5-dienoic acid  (cytosol)
   Genes: F778_RS0105135 or WP_013140075.1

Primary amine metabolism
1. N-Methyl-2-oxoglutaramate methylamidohydrolase
   H2O + N-Methyl-2-oxoglutaramate ⇌ 2-Oxoglutarate + methylammonium  (cytosol)
   Genes: WP_013141261.1

Cyanoamino acid metabolism
1. (Z)-phenylacetaldehyde-oxime hydro-lyase
   (Z)-Phenylacetaldehyde oxime ⇌ Benzyl cyanide + H2O  (cytosol)
   Genes: F778_RS0109765 or WP_013140378.1

Oxidative phosphorylation
1. Inorganic Diphosphatase, EC 3.6.1.1
   H2O + Diphosphate → H+ + 2 phosphate  (cytosol)
   Genes: F778_RS0104010 or WP_007054759.1

Lipoate metabolism
1. RE1944, EC 2.3.1.65
   ATP + Lipoate ⇌ lipoyl-AMP(1-) + Diphosphate  (cytosol)
   Genes: F778_RS0104595

Taurine and hypotaurine metabolism
1. L-arginine:taurine amidinotransferase
   L-arginine + Taurine ⇌ Ornithine + Taurocyamine  (cytosol)
   Genes: WP_003829348.1 or F778_RS0101210

Nucleotide sugar metabolism
1. DTDPglucose 4, 6-Dehydratase, EC 4.2.1.46
   dTDP-glucose(2-) → dTDP-4-dehydro-6-deoxy-alpha-D-glucose(2-) + H2O  (cytosol)
   Genes: F778_RS0107985 or WP_038426195.1 or WP_013141386.1 or F778_RS0106730

ROS detoxification
1. hydrogen peroxide reductase (thioredoxin), EC 1.11.1.7
   Hydrogen peroxide + Reduced thioredoxin → 2 H2O + Oxidized thioredoxin  (cytosol)
   Genes: F778_RS0104635 or WP_010081632.1

Others
1. triphosphoribosyl-dephospho-CoA synthase
   ATP + Dephospho-CoA + H+ ⇌ Adenine + 2-(5-triphosphoribosyl)-3-dephospho-CoA  (cytosol)
   Genes: F778_RS0103440 or WP_007053093.1
2. Peptide-methionine thioredoxin-disulfide S-oxidoreductase
   H2O + Peptide-L-methionine + Oxidized thioredoxin ⇌ Peptide-L-methionine (R)-S-oxide + Reduced thioredoxin  (cytosol)
   Genes: F778_RS0104695 or WP_013140004.1